Biosynthesis of cofactors - Sideroxydans sp. CL21
KEGG pathway side01240
Organism: Sideroxydans sp. CL21 (Prokaryotes > Bacteria > Pseudomonadota > Betaproteobacteria)
Derived from the reference map by orthology, which does not show that the pathway is active here.
Class: Pathway map

[Adenine ribonucleotide biosynthesis, IMP => ADP,ATP (module M00049, partly present)]
Step 1: IMP => N6-(1,2-Dicarboxyethyl)-AMP. GTP + IMP + L-Aspartate <=> GDP + Orthophosphate + N6-(1,2-Dicarboxyethyl)-AMP (R01135, EC 6.3.4.4). Catalysed by adenylosuccinate synthase: source:FIG (SIDCL21_1456).
Step 2: N6-(1,2-Dicarboxyethyl)-AMP => AMP. N6-(1,2-Dicarboxyethyl)-AMP <=> Fumarate + AMP (R01083, EC 4.3.2.2). Catalysed by adenylosuccinate lyase: source:FIG (SIDCL21_2592).
Step 3: AMP => ADP. ATP + AMP <=> 2 ADP (R00127, EC 2.7.4.3). Catalysed by adenylate kinase: source:FIG (SIDCL21_0323).
Step 4: ADP => ATP. Reaction R00331. No gene is listed for this step.

[Pyrimidine ribonucleotide biosynthesis, UMP => UDP/UTP,CDP/CTP (module M00052, partly present)]
Step 1: UMP <=> UDP. ATP + UMP <=> ADP + UDP (R00158, EC 2.7.4.22). Catalysed by uridylate kinase: source:FIG (SIDCL21_2024).
Step 2: UDP <=> UTP. Reaction R00156. No gene is listed for this step.
Step 3: UTP => CTP. ATP + UTP + Ammonia <=> ADP + Orthophosphate + CTP (R00571, EC 6.3.4.2). Catalysed by CTP synthase: source:FIG (SIDCL21_1247). Alternatively: ATP + UTP + L-Glutamine + H2O <=> ADP + Orthophosphate + CTP + L-Glutamate (R00573, EC 6.3.4.2). Catalysed by CTP synthase: source:FIG.
Step 4: CTP <=> CDP. Reaction R00570. No gene is listed for this step.

[Coenzyme A biosynthesis, pantothenate => CoA (module M00120, partly present)]
Step 1: Pantothenate => D-4'-Phosphopantothenate. ATP + Pantothenate <=> ADP + D-4'-Phosphopantothenate (R03018, EC 2.7.1.33). Catalysed by type III pantothenate kinase: source:FIG (SIDCL21_0470).
Step 2: D-4'-Phosphopantothenate => (R)-4'-Phosphopantothenoyl-L-cysteine. Reaction R04230 or R04231. No gene is listed for this step.
Step 3: (R)-4'-Phosphopantothenoyl-L-cysteine => Pantetheine 4'-phosphate. Reaction R03269. No gene is listed for this step.
Step 4: Pantetheine 4'-phosphate => Dephospho-CoA. ATP + Pantetheine 4'-phosphate <=> Diphosphate + Dephospho-CoA (R03035, EC 2.7.7.3). Catalysed by pantetheine-phosphate adenylyltransferase: source:FIG (SIDCL21_0906).
Step 5: Dephospho-CoA => CoA. ATP + Dephospho-CoA <=> ADP + CoA (R00130, EC 2.7.1.24). Catalysed by dephospho-CoA kinase: source:FIG (SIDCL21_3360).

[Further reactions]
L-Glutamate => L-Glutamyl-tRNA(Glu). tRNA(Glu) + L-Glutamate + ATP <=> L-Glutamyl-tRNA(Glu) + Diphosphate + AMP (R05578, EC 6.1.1.17). Catalysed by glutamyl-tRNA synthetase: source:FIG (SIDCL21_1764).
Uroporphyrinogen III => Coproporphyrinogen III. Uroporphyrinogen III <=> Coproporphyrinogen III + 4 CO2 (R03197, EC 4.1.1.37). Catalysed by uroporphyrinogen decarboxylase: source:FIG (SIDCL21_3590).
Coproporphyrinogen III => Protoporphyrinogen IX. Coproporphyrinogen III + Oxygen <=> Protoporphyrinogen IX + 2 CO2 + 2 H2O (R03220, EC 1.3.3.3). Catalysed by coproporphyrinogen III oxidase: source:FIG (SIDCL21_0224).
Malonyl-[acyl-carrier protein] => Malonyl-[acp] methyl ester. S-Adenosyl-L-methionine + Malonyl-[acyl-carrier protein] <=> S-Adenosyl-L-homocysteine + Malonyl-[acp] methyl ester (R09543, EC 2.1.1.197). Catalysed by malonyl-CoA O-methyltransferase: source:FIG (SIDCL21_3246).
3-Hydroxyglutaryl-[acp] methyl ester => Enoylglutaryl-[acp] methyl ester. 3-Hydroxyglutaryl-[acp] methyl ester <=> Enoylglutaryl-[acp] methyl ester + H2O (R10117, EC 4.2.1.59). Catalysed by 3-hydroxyacyl-[acyl-carrier-protein] dehydratase: source:FIG (SIDCL21_2015).
3-Hydroxypimeloyl-[acp] methyl ester => Enoylpimeloyl-[acp] methyl ester. 3-Hydroxypimeloyl-[acp] methyl ester <=> Enoylpimeloyl-[acp] methyl ester + H2O (R10121, EC 4.2.1.59). Catalysed by 3-hydroxyacyl-[acyl-carrier-protein] dehydratase: source:FIG.
2,5-Diamino-6-(5-phospho-D-ribosylamino)pyrimidin-4(3H)-one => 5-Amino-6-(5'-phosphoribosylamino)uracil. 2,5-Diamino-6-(5-phospho-D-ribosylamino)pyrimidin-4(3H)-one + H2O <=> 5-Amino-6-(5'-phosphoribosylamino)uracil + Ammonia (R03459, EC 3.5.4.26). Catalysed by diaminohydroxyphosphoribosylaminopyrimidine deaminase / 5-amino-6-(5-phosphoribosylamino)uracil reductase: source:FIG (SIDCL21_2988).
5-Amino-6-(5'-phosphoribosylamino)uracil => 5-Amino-6-(5'-phospho-D-ribitylamino)uracil. 5-Amino-6-(5'-phospho-D-ribitylamino)uracil + NADP+ <=> 5-Amino-6-(5'-phosphoribosylamino)uracil + NADPH + H+ (R03458, EC 1.1.1.193). Catalysed by diaminohydroxyphosphoribosylaminopyrimidine deaminase / 5-amino-6-(5-phosphoribosylamino)uracil reductase: source:FIG.
5-Amino-6-(1-D-ribitylamino)uracil + L-3,4-Dihydroxybutan-2-one 4-phosphate => 6,7-Dimethyl-8-(D-ribityl)lumazine. 5-Amino-6-(1-D-ribitylamino)uracil + L-3,4-Dihydroxybutan-2-one 4-phosphate <=> 6,7-Dimethyl-8-(D-ribityl)lumazine + 2 H2O + Orthophosphate (R04457, EC 2.5.1.78). Catalysed by 6,7-dimethyl-8-ribityllumazine synthase: source:FIG (SIDCL21_2983).
Riboflavin => FMN. ATP + Riboflavin <=> ADP + FMN (R00549, EC 2.7.1.26). Catalysed by riboflavin kinase / FMN adenylyltransferase: source:FIG (SIDCL21_2260).
FMN => FAD. ATP + FMN <=> Diphosphate + FAD (R00161, EC 2.7.7.2). Catalysed by riboflavin kinase / FMN adenylyltransferase: source:FIG.
4-Amino-2-methyl-5-(phosphooxymethyl)pyrimidine => 4-Amino-5-hydroxymethyl-2-methylpyrimidine diphosphate. ATP + 4-Amino-2-methyl-5-(phosphooxymethyl)pyrimidine <=> ADP + 4-Amino-5-hydroxymethyl-2-methylpyrimidine diphosphate (R04509, EC 2.7.4.7). Catalysed by hydroxymethylpyrimidine/phosphomethylpyrimidine kinase: source:FIG (SIDCL21_3728).
Demethylmenaquinol => Menaquinol. Demethylmenaquinol + S-Adenosyl-L-methionine <=> Menaquinol + S-Adenosyl-L-homocysteine (R09736, EC 2.1.1.163). Catalysed by demethylmenaquinone methyltransferase / 2-methoxy-6-polyprenyl-1,4-benzoquinol methylase: source:FIG (SIDCL21_0290).
Chorismate <=> 4-Hydroxybenzoate. 4-Hydroxybenzoate + Pyruvate <=> Chorismate (R01302, EC 4.1.3.40). Catalysed by chorismate lyase / 3-hydroxybenzoate synthase: source:FIG (SIDCL21_0299).
4-Hydroxy-3-polyprenylbenzoate => 2-Polyprenylphenol. 2-Polyprenylphenol + CO2 <=> 4-Hydroxy-3-polyprenylbenzoate (R04985, EC 4.1.1.98). Catalysed by 4-hydroxy-3-polyprenylbenzoate decarboxylase: source:FIG (SIDCL21_0149).
2-Methoxy-6-all-trans-polyprenyl-1,4-benzoquinol => 5-Methoxy-2-methyl-3-(all-trans-polyprenyl)benzene-1,4-diol. S-Adenosyl-L-methionine + 2-Methoxy-6-all-trans-polyprenyl-1,4-benzoquinol <=> S-Adenosyl-L-homocysteine + 5-Methoxy-2-methyl-3-(all-trans-polyprenyl)benzene-1,4-diol (R09737, EC 2.1.1.201). Catalysed by demethylmenaquinone methyltransferase / 2-methoxy-6-polyprenyl-1,4-benzoquinol methylase: source:FIG.
Cob(II)yrinate a,c diamide => Adenosyl cobyrinate a,c diamide. 2 ATP + 2 Cob(II)yrinate a,c diamide + [Reduced NADPH---hemoprotein reductase] <=> 2 Triphosphate + 2 Adenosyl cobyrinate a,c diamide + [Oxidized NADPH---hemoprotein reductase] (R12184, EC 2.5.1.17). Catalysed by cob(I)alamin adenosyltransferase: source:FIG (SIDCL21_0864).
Adenosyl cobyrinate hexaamide => Adenosyl cobinamide. ATP + Adenosyl cobyrinate hexaamide + (R)-1-Aminopropan-2-ol <=> ADP + Orthophosphate + Adenosyl cobinamide (R07302, EC 6.3.1.10). Catalysed by adenosylcobinamide-phosphate synthase: source:FIG (SIDCL21_2462).
Adenosyl cobyrinate hexaamide => Adenosyl cobinamide phosphate. Adenosyl cobyrinate hexaamide + D-1-Aminopropan-2-ol O-phosphate + ATP <=> Adenosyl cobinamide phosphate + ADP + Orthophosphate (R06529, EC 6.3.1.10). Catalysed by adenosylcobinamide-phosphate synthase: source:FIG.
Deamino-NAD+ => NAD+. ATP + Deamino-NAD+ + L-Glutamine + H2O <=> AMP + Diphosphate + NAD+ + L-Glutamate (R00257, EC 6.3.5.1). Catalysed by NAD+ synthase (glutamine-hydrolysing): source:FIG (SIDCL21_2029).
Dihydrofolate <=> Tetrahydrofolate. Tetrahydrofolate + NAD+ <=> Dihydrofolate + NADH + H+ (R00936, EC 1.5.1.3). Catalysed by dihydrofolate reductase: source:FIG (SIDCL21_0523).
Dihydrofolate <=> Tetrahydrofolate. Tetrahydrofolate + NADP+ <=> Dihydrofolate + NADPH + H+ (R00939, EC 1.5.1.3). Catalysed by dihydrofolate reductase: source:FIG.
O-Phospho-4-hydroxy-L-threonine => 2-Amino-3-oxo-4-phosphonooxybutyrate. O-Phospho-4-hydroxy-L-threonine + NAD+ <=> 2-Amino-3-oxo-4-phosphonooxybutyrate + NADH + H+ (R05681, EC 1.1.1.262). Catalysed by 4-hydroxythreonine-4-phosphate dehydrogenase: source:FIG (SIDCL21_3726).
2-Amino-3-oxo-4-phosphonooxybutyrate => 3-Amino-2-oxopropyl phosphate. 2-Amino-3-oxo-4-phosphonooxybutyrate <=> 3-Amino-2-oxopropyl phosphate + CO2 (R07406, EC 1.1.1.262). Catalysed by 4-hydroxythreonine-4-phosphate dehydrogenase: source:FIG.
3-Methyl-2-oxobutanoic acid => 2-Dehydropantoate. 5,10-Methylenetetrahydrofolate + 3-Methyl-2-oxobutanoic acid + H2O <=> Tetrahydrofolate + 2-Dehydropantoate (R01226, EC 2.1.2.11). Catalysed by 3-methyl-2-oxobutanoate hydroxymethyltransferase: source:FIG (SIDCL21_2595).
L-Glutamine => Carbamoyl phosphate. 2 ATP + L-Glutamine + HCO3- + H2O <=> 2 ADP + Orthophosphate + L-Glutamate + Carbamoyl phosphate (R00575, EC 6.3.5.5). Catalysed by carbamoyl-phosphate synthase small subunit: source:FIG (SIDCL21_2447).
N-Carbamoyl-L-aspartate => (S)-Dihydroorotate. (S)-Dihydroorotate + H2O <=> N-Carbamoyl-L-aspartate (R01993, EC 3.5.2.3). Catalysed by dihydroorotase: source:FIG (SIDCL21_0043).
Pimeloyl-[acyl-carrier protein] => 8-Amino-7-oxononanoate. Pimeloyl-[acyl-carrier protein] + L-Alanine <=> 8-Amino-7-oxononanoate + Acyl-carrier protein + CO2 (R10124, EC 2.3.1.47). Catalysed by 8-amino-7-oxononanoate synthase: source:FIG (SIDCL21_3248).
Pimeloyl-CoA => 8-Amino-7-oxononanoate. Pimeloyl-CoA + L-Alanine <=> 8-Amino-7-oxononanoate + CoA + CO2 (R03210, EC 2.3.1.47). Catalysed by 8-amino-7-oxononanoate synthase: source:FIG.
8-Amino-7-oxononanoate => 7,8-Diaminononanoate. S-Adenosyl-L-methionine + 8-Amino-7-oxononanoate <=> S-Adenosyl-4-methylthio-2-oxobutanoate + 7,8-Diaminononanoate (R03231, EC 2.6.1.62). Catalysed by adenosylmethionine---8-amino-7-oxononanoate aminotransferase: source:FIG (SIDCL21_0151).
GTP => (8S)-3',8-Cyclo-7,8-dihydroguanosine 5'-triphosphate. GTP + S-Adenosyl-L-methionine + Reduced acceptor <=> (8S)-3',8-Cyclo-7,8-dihydroguanosine 5'-triphosphate + 5'-Deoxyadenosine + L-Methionine + Acceptor (R09394, EC 4.1.99.22). Catalysed by GTP 3',8-cyclase: source:FIG (SIDCL21_0227).
Precursor Z => Molybdopterin. Precursor Z + 2 Thiocarboxy-[sulfur-carrier protein] <=> Molybdopterin + 2 Sulfur-carrier protein (R09395, EC 2.8.1.12). Catalysed by molybdopterin synthase catalytic subunit: source:FIG (SIDCL21_3327).
Molybdopterin => Adenylated molybdopterin. ATP + Molybdopterin <=> Diphosphate + Adenylated molybdopterin (R09726, EC 2.7.7.75). Catalysed by molybdopterin adenylyltransferase: source:FIG (SIDCL21_3321).
Phylloquinone => Phylloquinol. Phylloquinone + NADH + H+ <=> Phylloquinol + NAD+ (R03816, EC 1.6.5.2). Catalysed by NAD(P)H dehydrogenase (quinone): source:FIG (SIDCL21_0020); NAD(P)H dehydrogenase (quinone): source:FIG (SIDCL21_0739).
Menaquinone => Menaquinol. Menaquinone + H+ + NADH <=> Menaquinol + NAD+ (R02964, EC 1.6.5.2). Catalysed by NAD(P)H dehydrogenase (quinone): source:FIG; NAD(P)H dehydrogenase (quinone): source:FIG.
Dihydrofolate <=> Folate. Dihydrofolate + NAD+ <=> Folate + NADH + H+ (R02235, EC 1.5.1.3). Catalysed by dihydrofolate reductase: source:FIG.
Folate => Tetrahydrofolate. Tetrahydrofolate + 2 NAD+ <=> Folate + 2 NADH + 2 H+ (R00937, EC 1.5.1.3). Catalysed by dihydrofolate reductase: source:FIG.
Folate => Tetrahydrofolate. Tetrahydrofolate + 2 NADP+ <=> Folate + 2 NADPH + 2 H+ (R00940, EC 1.5.1.3). Catalysed by dihydrofolate reductase: source:FIG.
Dihydrofolate <=> Folate. Dihydrofolate + NADP+ <=> Folate + NADPH + H+ (R02236, EC 1.5.1.3). Catalysed by dihydrofolate reductase: source:FIG.
4-Amino-5-hydroxymethyl-2-methylpyrimidine => 4-Amino-2-methyl-5-(phosphooxymethyl)pyrimidine. ATP + 4-Amino-5-hydroxymethyl-2-methylpyrimidine <=> ADP + 4-Amino-2-methyl-5-(phosphooxymethyl)pyrimidine (R03471, EC 2.7.1.49). Catalysed by hydroxymethylpyrimidine/phosphomethylpyrimidine kinase: source:FIG.
Enzyme N6-(dihydrolipoyl)lysine <=> Enzyme N6-(lipoyl)lysine. Enzyme N6-(dihydrolipoyl)lysine + NAD+ <=> Enzyme N6-(lipoyl)lysine + NADH + H+ (R07618, EC 1.8.1.4). Catalysed by dihydrolipoyl dehydrogenase: source:FIG (SIDCL21_0535).
L-Methionine => S-Adenosyl-L-methionine. Orthophosphate + Diphosphate + S-Adenosyl-L-methionine <=> ATP + L-Methionine + H2O (R00177, EC 2.5.1.6). Catalysed by S-adenosylmethionine synthetase: source:FIG (SIDCL21_0146).
Cob(I)alamin => Cobamide coenzyme. ATP + Cob(I)alamin <=> Triphosphate + Cobamide coenzyme (R01492, EC 2.5.1.17). Catalysed by cob(I)alamin adenosyltransferase: source:FIG.
7,8-Dihydrobiopterin => Tetrahydrobiopterin. Tetrahydrobiopterin + NADP+ <=> 7,8-Dihydrobiopterin + NADPH + H+ (R11765, EC 1.5.1.3). Catalysed by dihydrofolate reductase: source:FIG.

[Other genes on the map]
source:FIG (SIDCL21_2597): ID:fig|6666666.470149.peg.2597 [K00950; EC 2.7.6.3]
